One subsystem of AGORA2 Enterococcus casseliflavus EC10, a genome-scale metabolic model of Enterococcus casseliflavus EC10, version 2.01: 13 reactions and 15 genes.

1. NAD Kinase, EC 2.7.1.23
   ATP + Nicotinamide adenine dinucleotide => ADP + proton + Nicotinamide adenine dinucleotide phosphate  (cytosol)
   Genes: WP_005229710.1 or ECAG_RS13550

2. NAD kinase (dTTP), EC 2.7.1.23
   dTTP + Nicotinamide adenine dinucleotide => dTDP + proton + Nicotinamide adenine dinucleotide phosphate  (cytosol)
   Genes: ECAG_RS13550 or WP_005229710.1

3. nicotinamide-nucleotide adenylyltransferase, EC 2.7.7.1, 2.7.7.18
   ATP + proton + NMN => Nicotinamide adenine dinucleotide + Diphosphate  (cytosol)
   Genes: ECAG_RS03780

4. NMN phosphatase, EC 3.1.3.2
   ADP + proton + NMN => ATP + N-Ribosylnicotinamide  (cytosol)
   Genes: ECAG_RS03890

5. Purine-Nucleoside Phosphorylase, EC 2.4.2.-, 2.4.2.1
   hydrogenphosphate + N-Ribosylnicotinamide <=> proton + Nicotinamide + alpha-D-Ribose 1-phosphate  (cytosol)
   Genes: (ECAG_RS07445 or ECAG_RS07450) or (deoD or P0G38_RS16025)

6. nicotinamidase, EC 3.5.1.19
   Water + Nicotinamide => Nicotinate + Ammonium  (cytosol)
   Genes: ECAG_RS09330

7. NAPRTase, EC 2.4.2.11
   proton + Nicotinate + 5-Phospho-alpha-D-ribose 1-diphosphate => Nicotinate D-ribonucleotide + Diphosphate  (cytosol)
   Genes: ECAG_RS10950 or P0G38_RS03515

8. Nicotinate-Nucleotide Adenylyltransferase, EC 2.7.7.1, 2.7.7.18
   ATP + proton + Nicotinate D-ribonucleotide => Deamino-NAD+ + Diphosphate  (cytosol)
   Genes: 565654.4.210.peg

9. NAD synthase (nh3), EC 6.3.1.5, 6.3.5.1
   ATP + Deamino-NAD+ + Ammonium => AMP + proton + Nicotinamide adenine dinucleotide + Diphosphate  (cytosol)
   Genes: 565654.4.2202.peg

10. NAD Synthase (Glutamine-Hydrolysing), EC 6.3.5.1
   ATP + Deamino-NAD+ + L-glutamine + Water => AMP + L-glutamate + proton + Nicotinamide adenine dinucleotide + Diphosphate  (cytosol)
   Genes: WP_005230018.1

11. Nicotinate-nucleotide dimethylbenzimidazole phosphoribosyltransferase, EC 2.4.2.21
   5,6-Dimethylbenzimidazole + Nicotinate D-ribonucleotide => N1-(5-Phospho-alpha-D-ribosyl)-5,6-dimethylbenzimidazole + proton + Nicotinate  (cytosol)

12. nucleotide phosphatase, EC 2.4.2.1
   proton + Nicotinate + alpha-D-Ribose 1-phosphate <=> Nicotinate D-ribonucleoside + hydrogenphosphate  (cytosol)
   Genes: (ECAG_RS07450 or ECAG_RS07445) or (P0G38_RS16025 or deoD)

13. NADH peroxidase
   Hydrogen peroxide + proton + Nicotinamide adenine dinucleotide - reduced => 2 Water + Nicotinamide adenine dinucleotide  (cytosol)
   Genes: ECAG_RS00235 or ECAG_RS00235

Genes: WP_005229710.1, ECAG_RS13550, 565654.4.2202.peg, WP_005230018.1, ECAG_RS10950, P0G38_RS03515, ECAG_RS03780, ECAG_RS03890, ECAG_RS09330, 565654.4.210.peg, ECAG_RS07450, ECAG_RS07445, P0G38_RS16025, deoD, ECAG_RS00235

Subsystem: NAD metabolism